Nitrogen metabolism in an organism or community that the file does not name
Subsystem of P3_C5 (Mvgnu/glyclact), a genome-scale metabolic model of an organism or community that the file does not name. It holds 18 reactions and 10 genes.
The model file names no subsystems; reactions are grouped by the subsystem or pathway that their identifiers have in BiGG, VMH, KEGG or MetaCyc, so a group may be only a fragment of its pathway.

1. 4-(2-Aminoethyl)-1,2-benzenediol:oxygen oxidoreductase(deaminating)(flavin-containing) (42A12BOOXpp), EC 1.4.3.21, 1.4.3.4, 1.4.9.2, 1.4.99.4
   Dopamine + H2O + O2 → 3,4-Dihydroxyphenylacetaldehyde + Hydrogen peroxide + Ammonium  (periplasm)
   Genes: BDJHCADA_02132
   Rhea 27946, 27947; KEGG R04300; MetaNetX MNXR94989

2. Agmatine deaminase (AGMDA), EC 3.5.3.12
   Agmatine + H2O → N-Carbamoylputrescine + Ammonium  (cytosol)
   Genes: BDJHCADA_05914
   Rhea 18037, 18038; KEGG R01416; MetaNetX MNXR95529

3. N-carbamoylputrescine amidohydrolase (CBPAH)
   N-Carbamoylputrescine + 2 H2O + H+ → Bicarbonate + Ammonium + Putrescine  (cytosol)
   MetaNetX MNXR96483

4. Allantoinase (ALLTN), EC 3.5.2.5
   Allantoin + H2O → Allantoate + H+  (cytosol)
   Genes: BDJHCADA_04124
   Rhea 30819, 30820; MetaNetX MNXR95769

5. Allantoate amidinohydrolase (ALLTAMH2)
   Allantoate + H2O + 2 H+ → CO2 + Ammonium + S-ureidoglycine  (cytosol)
   Genes: BDJHCADA_04125

6. Ureidoglycine aminohydrolase (UGCIAMH)
   H2O + S-ureidoglycine → Ammonium + (-)-Ureidoglycolate  (cytosol)

7. Ureidoglycolate hydrolase (UGLYCH), EC 3.5.1.116, 3.5.3.19
   H2O + 2 H+ + (-)-Ureidoglycolate → CO2 + Glyoxylate + 2 Ammonium  (cytosol)
   Genes: BDJHCADA_04126
   Rhea 19809, 19810; KEGG R00469; MetaNetX MNXR105091

8. ANDO1
   Anthranilate + NADH + O2 + 2 H+ → Catechol + CO2 + NAD+ + Ammonia  (cytosol)

9. Carbamate kinase (CBMKr), EC 2.7.2.2
   ATP + CO2 + Ammonium ⇌ ADP + Carbamoyl phosphate + 2 H+  (cytosol)
   Genes: BDJHCADA_04947
   Rhea 10152, 10153; KEGG R00150; MetaNetX MNXR96482

10. NADH:flavorubredoxin oxidoreductase (NHFRBO), EC 1.7.1.14
   H+ + NADH + 2 Nitric oxide → H2O + Nitrous oxide + NAD+  (cytosol)
   Genes: BDJHCADA_04687
   Rhea 29607, 29608; KEGG R02492; MetaNetX MNXR101954

11. Nitrous oxide reductase (nadh) (N2OR), EC 1.7.99.6
   H+ + Nitrous oxide + NADH → H2O + Nitrogen + NAD+  (cytosol)
   Genes: BDJHCADA_01658
   MetaNetX MNXR101796

12. Nitric oxide dioxygenase (NODOx), EC 1.14.12.17
   NADH + 2 Nitric oxide + 2 O2 → H+ + NAD+ + 2 Nitrate  (cytosol)
   Genes: BDJHCADA_00965
   Rhea 19469, 19470; KEGG R05724; MetaNetX MNXR101996

13. Nitric oxide dioxygenase (NODOy), EC 1.14.12.17
   NADPH + 2 Nitric oxide + 2 O2 → H+ + NADP+ + 2 Nitrate  (cytosol)
   Genes: BDJHCADA_00965
   Rhea 19465, 19466; KEGG R05725; MetaNetX MNXR101997

14. Nitrite Reductase (NADPH) (NTRIR2y), EC 1.7.1.4
   5 H+ + 3 NADPH + Nitrite → 2 H2O + 3 NADP+ + Ammonium  (cytosol)
   Genes: BDJHCADA_04688
   Rhea 24632, 24633; KEGG R00789; MetaNetX MNXR102063

15. Nitrite reductase (NADH) (NTRIRx)
   4 H+ + 3 NADH + Nitrite → H2O + 3 NAD+ + Ammonium hydroxide  (cytosol)
   Genes: BDJHCADA_04688
   MetaNetX MNXR102068

16. Nitrite reductase (NADPH) (NTRIRy), EC 1.7.1.4
   4 H+ + 3 NADPH + Nitrite → H2O + 3 NADP+ + Ammonium hydroxide  (cytosol)
   Genes: BDJHCADA_04688
   MetaNetX MNXR102069

17. Phenethylamine oxidase (PEAMNOpp), EC 1.4.3.21, 1.4.3.22, 1.4.3.4, 1.4.3.6
   H2O + O2 + Phenethylamine → Hydrogen peroxide + Ammonium + Phenylacetaldehyde  (periplasm)
   Genes: BDJHCADA_02132
   Rhea 25265, 25266; KEGG R02613; MetaNetX MNXR102461

18. Tyramine:oxygen oxidoreductase(deaminating)(flavin-containing) (periplasm) (TYROXDApp), EC 1.4.3.21, 1.4.3.22, 1.4.3.4, 1.4.9.2, 1.4.99.4
   H2O + O2 + Tyramine → 4-Hydroxyphenylacetaldehyde + Hydrogen peroxide + Ammonium  (periplasm)
   Genes: BDJHCADA_02132
   Rhea 30591, 30592; KEGG R02382; MetaNetX MNXR104996

Genes: BDJHCADA_02132, BDJHCADA_05914, BDJHCADA_04125, BDJHCADA_04124, BDJHCADA_04947, BDJHCADA_01658, BDJHCADA_04687, BDJHCADA_00965, BDJHCADA_04688, BDJHCADA_04126